Path2Models BMID000000140321: Porphyrin and chlorophyll metabolism
Organism: Marinithermus hydrothermalis (strain DSM 14884 / JCM 11576 / T1)
39 reactions and 41 genes.
The model assigns no subsystems; reactions are grouped by the KEGG pathway of their KEGG reaction, so a group may be only a fragment of its pathway. Arrows are two-way because the pipeline did not curate directions.

- H2O + heme b + Farnesyl diphosphate ⇌ diphosphate(3-) + ferroheme o in the intracellular. protoheme IX farnesyltransferase (EC 2.5.1.-), encoded by Marky_1959 or MetaCyc_GHEE_2012_MONOMER. KEGG R07411.
- ATP + L-glutamate + tRNA(Glu) ⇌ diphosphate(3-) + AMP + L-glutamyl-tRNA(Glu) in the intracellular. L-glutamate:tRNA(Glu) ligase (AMP-forming) (EC 6.1.1.17, 6.1.1.24), encoded by Marky_0769 or MetaCyc_GHEE_796_MONOMER. KEGG R05578.
- H(+) + NADPH + L-glutamyl-tRNA(Glu) ⇌ (S)-4-amino-5-oxopentanoic acid zwitterion + NADP(+) + tRNA(Glu) in the intracellular. L-glutamate-semialdehyde: NADP+ oxidoreductase(L-glutamyl-tRNA(Glu)-forming) (EC 1.2.1.70), encoded by Marky_1684 or MetaCyc_GHEE_1732_MONOMER. KEGG R04109.
- 5-aminolevulinate ⇌ (S)-4-amino-5-oxopentanoic acid zwitterion in the intracellular. (S)-4-Amino-5-oxopentanoate 4,5-aminomutase (EC 5.4.3.8), encoded by Marky_1347 or MetaCyc_GHEE_1384_MONOMER. KEGG R02272.
- H2O + NADP(+) + 131-hydroxy-magnesium-protoporphyrin IX 13-monomethyl ester ⇌ H(+) + dioxygen + NADPH + magnesium-protoporphyrin IX 13-monomethyl ester in the intracellular. magnesium-protoporphyrin-IX 13-monomethyl ester,NADPH:oxygen oxidoreductase (hydroxylating) (EC 1.14.13.81), no gene assigned. KEGG R06265.
- S-adenosyl-L-homocysteine + magnesium-protoporphyrin IX 13-monomethyl ester ⇌ S-adenosyl-L-methionine + Mg-protoporphyrin in the intracellular. S-adenosyl-L-methionine:magnesium-protoporphyrin-IX O-methyltransferase (EC 2.1.1.11), no gene assigned. KEGG R04237.
- 2 CO(2) + 2 5'-deoxyadenosine + protoporphyrinogen(2-) + 2 L-methionine zwitterion ⇌ 2 S-adenosyl-L-methionine + coproporphyrinogen III(4-) in the intracellular. coproporphyrinogen-III:S-adenosyl-L-methionine oxidoreductase(decarboxylating) (EC 1.3.99.22), encoded by Marky_1687 or MetaCyc_GHEE_1735_MONOMER. KEGG R06895.
- H(+) + 2 S-adenosyl-L-homocysteine + dihydrosirohydrochlorin ⇌ 2 S-adenosyl-L-methionine + uroporphyrinogen III(8-) in the intracellular. S-adenosyl-L-methionine:uroporphyrin-III C-methyltransferase (EC 2.1.1.107), encoded by Marky_1866. KEGG R03194.
- H(+) + precorrin-5(8-) + S-adenosyl-L-homocysteine ⇌ precorrin-4(8-) + S-adenosyl-L-methionine in the intracellular. S-adenosyl-L-methionine:precorrin-4 C11 methyltransferase (EC 2.1.1.133), encoded by MetaCyc_GHEE_1918_MONOMER. KEGG R05181.
- 4 H(+) + uroporphyrinogen III(8-) ⇌ 4 CO(2) + coproporphyrinogen III(4-) in the intracellular. Uroporphyrinogen-III carboxy-lyase (EC 4.1.1.37), encoded by Marky_1143 or MetaCyc_GHEE_1173_MONOMER. KEGG R03197.
- 4 H(+) + uroporphyrinogen I ⇌ 4 CO(2) + coproporphyrinogen I in the intracellular. Uroporphyrinogen I carboxy-lyase (EC 4.1.1.37), encoded by Marky_1143 or MetaCyc_GHEE_1173_MONOMER. KEGG R04972.
- 2 H(+) + dioxygen + coproporphyrinogen III(4-) ⇌ 2 CO(2) + 2 H2O + protoporphyrinogen(2-) in the intracellular. Coproporphyrinogen:oxygen oxidoreductase(decarboxylating) (EC 1.3.3.3), encoded by Marky_1687. KEGG R03220.
- 3 hydrogen peroxide + Protoporphyrin ⇌ protoporphyrinogen(2-) + 3 dioxygen in the intracellular. protoporphyrinogen-IX:oxygen oxidoreductase (EC 1.3.3.4), encoded by Marky_1141 or MetaCyc_GHEE_1171_MONOMER. KEGG R03222.
- 4 H(+) + 4 Fe(2+) + dioxygen ⇌ 4 Fe(3+) + 2 H2O in the intracellular. Fe(II):oxygen oxidoreductase (EC 1.16.3.1), encoded by Marky_1511. KEGG R00078.
- 2 H2O + NADP(+) + 131-oxo-magnesium-protoporphyrin IX 13-monomethyl ester ⇌ H(+) + dioxygen + NADPH + 131-hydroxy-magnesium-protoporphyrin IX 13-monomethyl ester in the intracellular. magnesium-protoporphyrin-IX 13-monomethyl ester,NADPH:oxygen oxidoreductase (hydroxylating) (EC 1.14.13.81), no gene assigned. KEGG R06266.
- 2 H2O + NADP(+) + divinyl protochlorophyllide a ⇌ H(+) + dioxygen + NADPH + 131-oxo-magnesium-protoporphyrin IX 13-monomethyl ester in the intracellular. magnesium-protoporphyrin-IX 13-monomethyl ester,NADPH:oxygen oxidoreductase (hydroxylating) (EC 1.14.13.81), no gene assigned. KEGG R06267.
- Protoporphyrin + 3 Menaquinol ⇌ protoporphyrinogen(2-) + 3 Menaquinone in the intracellular. protoporphyrinogen IX:menaquinone oxidoreductase (EC 1.3.5.3), encoded by Marky_1141. KEGG R09489.
- H2O + uroporphyrinogen III(8-) ⇌ preuroporphyrinogen(8-) in the intracellular. Hydroxymethylbilane hydro-lyase(cyclizing) (EC 4.2.1.75), encoded by Marky_1685 or Marky_1870. KEGG R03165.
- H2O + 4 porphobilinogen(1-) ⇌ 4 NH4(+) + preuroporphyrinogen(8-) in the intracellular. porphobilinogen:(4-[2-carboxyethyl]-3-[carboxymethyl]pyrrol-2-yl)methyltransferase (hydrolysing) (EC 2.5.1.61, 4.2.1.24, 4.3.1.8), encoded by Marky_0286. KEGG R00084.
- H2O + ATP + Mg(2+) + Protoporphyrin ⇌ 3 H(+) + ADP + phosphate + Mg-protoporphyrin in the intracellular. Magnesium-protoporphyrin IX chelatase (EC 6.6.1.1), encoded by Marky_1933 or MetaCyc_GHEE_1986_MONOMER or MetaCyc_GHEE_2227_MONOMER. KEGG R03877.
- H(+) + NADPH + monovinyl protochlorophyllide a ⇌ NADP(+) + chlorophyllide a in the intracellular. Chlorophyllide-a:NADP+ 7,8-oxidoreductase (EC 1.3.1.33), no gene assigned. KEGG R03845.
- reduced ferredoxin + 2 ATP + chlorophyllide a ⇌ oxidized ferredoxin + 2 ADP + 2 phosphate + monovinyl protochlorophyllide a in the intracellular. ATP-dependent ferredoxin:protochlorophyllide-a 7,8-oxidoreductase (EC 1.3.7.7), no gene assigned. KEGG R06282.
- H(+) + NADPH + divinyl protochlorophyllide a ⇌ NADP(+) + monovinyl protochlorophyllide a in the intracellular. chlorophyllide-a:NADP+ oxidoreductase (EC 1.3.1.33, 1.3.1.75), no gene assigned. KEGG R06896.
- H(+) + GTP + adenosylcobinamide phosphate(1-) ⇌ diphosphate(3-) + adenosylcobinamide-GDP in the intracellular. R05222 (EC 2.7.7.62), encoded by MetaCyc_GHEE_2047_MONOMER. KEGG R05222.
- H(+) + GMP(3-) + adenosylcobalamin ⇌ adenosylcobinamide-GDP + alpha-ribazole in the intracellular. R05223 (EC 2.7.8.26), encoded by Marky_1992 or MetaCyc_GHEE_2045_MONOMER. KEGG R05223.
- alpha-ribazole + phosphate ⇌ alpha-ribazole 5'-phosphate(2-) + H2O in the intracellular. R04594 (EC 3.1.3.73), encoded by MetaCyc_GHEE_2048_MONOMER. KEGG R04594.
- H(+) + alpha-ribazole 5'-phosphate(2-) + nicotinate ⇌ 5,6-dimethylbenzimidazole + nicotinate beta-D-ribonucleotide in the intracellular. Nicotinate-nucleotide:dimethylbenzimidazole phospho-D-ribosyltransferase (EC 2.4.2.21), encoded by Marky_1993 or MetaCyc_GHEE_2046_MONOMER. KEGG R04148.
- 2 H(+) + heme b ⇌ Fe(2+) + Protoporphyrin in the intracellular. protoheme ferro-lyase (protoporphyrin-forming) (EC 4.99.1.1), encoded by Marky_1142 or MetaCyc_GHEE_1172_MONOMER. KEGG R00310.
- H(+) + 2 H(+) + siroheme ⇌ Fe(2+) + sirohydrochlorin in the intracellular. S-Adenosyl-L-methionine:uroporphyrin-III C-methyltransferase (EC 4.99.1.4), encoded by Marky_1869 or MetaCyc_GHEE_1921_MONOMER. KEGG R02864.
- H(+) + NADH(2-) + sirohydrochlorin ⇌ NAD(+) + dihydrosirohydrochlorin in the intracellular. S-Adenosyl-L-methionine:uroporphyrin-III C-methyltransferase (EC 1.3.1.76, 2.1.1.107), encoded by Marky_1869. KEGG R03947.
- H(+) + 2 H2O + porphobilinogen(1-) ⇌ 2 5-aminolevulinate in the intracellular. 5-aminolevulinate hydro-lyase (adding 5-aminolevulinate and cyclizing; porphobilinogen-forming) (EC 4.2.1.24), encoded by Marky_0834 or MetaCyc_GHEE_862_MONOMER. KEGG R00036.
- H(+) + precorrin-8X(7-) ⇌ hydrogenobyrinate in the intracellular. Precorrin 8X 11,12-methylmutase (EC 5.4.1.2), no gene assigned. KEGG R05177.
- 2 H2O + 2 ATP + 2 L-glutamine zwitterion + hydrogenobyrinate ⇌ 2 H(+) + 2 ADP + 2 L-glutamate + 2 phosphate + hydrogenobyrinate a,c-diamide in the intracellular. R05224 (EC 6.3.5.9), encoded by Marky_1996 or MetaCyc_GHEE_269_MONOMER or MetaCyc_GHEE_2049_MONOMER or MetaCyc_GHEE_2309_MONOMER. KEGG R05224.
- 2 H(+) + 2 ADP + 2 L-glutamate + 2 phosphate + cob(II)yrinic acid a,c diamide(4-) ⇌ cob(II)yrinate(6-) + 2 H2O + 2 ATP + 2 L-glutamine zwitterion in the intracellular. cobyrinate:L-glutamine amido-ligase (ADP-forming) (EC 6.3.5.11), encoded by Marky_1996. KEGG R05815.
- 4 H(+) + 4 ADP + adenosylcobyrate + 4 L-glutamate + 4 phosphate ⇌ adenosylcob(III)yrinate a,c-diamide + 4 H2O + 4 ATP + 4 L-glutamine zwitterion in the intracellular. R05225 (EC 6.3.5.10), encoded by Marky_1994 or MetaCyc_GHEE_2047_MONOMER. KEGG R05225.
- H2O + ATP + Co(2+) + hydrogenobyrinate a,c-diamide ⇌ 3 H(+) + ADP + phosphate + cob(II)yrinic acid a,c diamide(4-) in the intracellular. hydrogenobyrinic-acid-a,c-diamide:cobalt cobalt-ligase (ADP-forming) (EC 6.6.1.2), no gene assigned. KEGG R05227.
- H(+) + ATP + cob(I)alamin ⇌ triphosphate(4-) + adenosylcobalamin in the intracellular. ATP:cob(I)alamin Co-beta-adenosyltransferase (EC 2.5.1.17), encoded by MetaCyc_GHEE_1816_MONOMER. KEGG R01492.
- H(+) + cob(I)inamide + ATP ⇌ triphosphate(4-) + adenosylcobinamide in the intracellular. ATP:cobinamide Cobeta-adenosyltransferase (EC 2.5.1.17), encoded by MetaCyc_GHEE_1816_MONOMER. KEGG R07268.
- H(+) + ADP + adenosylcobinamide phosphate(1-) + phosphate ⇌ (R)-1-ammoniopropan-2-yl phosphate(1-) + ATP + adenosylcobyrate in the intracellular. adenosylcobyric acid:(R)-1-aminopropan-2-yl phosphate ligase (EC 6.3.1.10), no gene assigned. KEGG R06529.